Inorganic Ion Transport and Metabolism in Chlorobium phaeovibrioides DSM 265
Subsystem of KBase model GCF_000016085.1, a genome-scale metabolic model of Chlorobium phaeovibrioides DSM 265. It holds 5 reactions and 10 genes.
The model file names no subsystems; reactions are grouped by the subsystem or pathway that their identifiers have in BiGG, VMH, KEGG or MetaCyc, so a group may be only a fragment of its pathway.

1. iron (II) transport via ABC system (rxn05555_c0)
   H2O [cytosol] + ATP [cytosol] + Fe2+ [extracellular space] => ADP [cytosol] + Phosphate [cytosol] + H+ [cytosol] + Fe2+ [cytosol]
   Genes: CVIB_RS02670 and CVIB_RS08850

2. phosphate-transporting ATPase (rxn05145_c0), EC 3.6.3.27, 3.A.1.7.-, 7.3.2.1
   H2O [cytosol] + ATP [cytosol] + Phosphate [extracellular space] <=> ADP [cytosol] + 2 Phosphate [cytosol] + H+ [cytosol]
   Genes: CVIB_RS05110 and CVIB_RS05125 and CVIB_RS05105 and CVIB_RS05115 and CVIB_RS05120

3. zinc transport via ABC system (rxn05150_c0), EC 3.A.1.15.-, 7.2.2.s
   H2O [cytosol] + ATP [cytosol] + Zn2+ [extracellular space] => ADP [cytosol] + Phosphate [cytosol] + Zn2+ [cytosol] + H+ [cytosol]
   Genes: CVIB_RS01095 and CVIB_RS01090 and CVIB_RS01085

4. ATP phosphohydrolase (ferric-ion-transporting) (rxn05195_c0), EC 3.6.3.30, 7.2.2.e
   H2O [cytosol] + ATP [cytosol] + fe3 [extracellular space] => ADP [cytosol] + Phosphate [cytosol] + H+ [cytosol] + fe3 [cytosol]

5. Hydrogen sulfide oxidation (rxn08688_c0)
   Sulfate + H+ => 2 O2 + H2S  (cytosol)